mycobacterial sulfolipid biosynthesis in an organism or community that the file does not name
Subsystem of GCA_000020225.1 (dienerlab/2026_strain_course), a genome-scale metabolic model of an organism or community that the file does not name. It holds 6 reactions and 4 genes.

- H2O + Dodecanoyl-ACP => H+ + ACP + ddca in the cytosol. Dodecanoyl-[acyl-carrier-protein] hydrolase (EC 3.1.2.21), encoded by CP001071_1_1087 or CP001071_1_1099 or CP001071_1_1849 or CP001071_1_879.
- H2O + Decanoyl-ACP => H+ + ACP + Decanoate in the cytosol. fatty-acyl-ACP hydrolase (EC 3.1.2.14), no gene assigned.
- H2O + Myristoyl-ACP => H+ + ACP + Myristic acid in the cytosol. fatty-acyl-ACP hydrolase (EC 3.1.2.14), no gene assigned.
- H2O + Octanoyl-ACP => H+ + ACP + octanoate in the cytosol. fatty-acyl-ACP hydrolase (EC 3.1.2.14), no gene assigned.
- H2O + Octadecanoyl-ACP => H+ + ACP + ocdca in the cytosol. fatty-acyl-ACP hydrolase (EC 3.1.2.14), no gene assigned.
- H2O + Stearoyl-[acyl-carrier protein] => H+ + ACP + ocdca in the cytosol. RXN-9548 (EC 3.1.2.14), no gene assigned.

Genes: CP001071_1_1087, CP001071_1_1099, CP001071_1_1849, CP001071_1_879